Pathway: Biosynthesis of nucleotide sugars - Candidatus Parvibacillus calidus
KEGG pathway pcau01250
Organism: Candidatus Parvibacillus calidus (Prokaryotes > Bacteria > Bacteroidota > Parvibacillus)
Derived from the reference map by orthology, which does not show that the pathway is active here.
Only part of this genome's gene assignments is listed here.
Class: Pathway map

## dTDP-L-Rha biosynthesis, Glc-1P => dTDP-L-Rha (module M00793, complete in this genome)
Step 1: D-Glucose 1-phosphate => dTDP-glucose. dTTP + D-Glucose 1-phosphate <=> Diphosphate + dTDP-glucose (R02328, EC 2.7.7.24). Catalysed by glucose-1-phosphate thymidylyltransferase: rfbA (HWD63_02765).
Step 2: dTDP-glucose => dTDP-4-oxo-6-deoxy-D-glucose. Reaction R06513.
Step 3: dTDP-4-oxo-6-deoxy-D-glucose <=> dTDP-4-dehydro-beta-L-rhamnose (R06514, EC 5.1.3.13). Catalysed by dTDP-4-dehydrorhamnose 3,5-epimerase: rfbC (HWD63_04785).
Step 4: dTDP-4-dehydro-beta-L-rhamnose => dTDP-L-rhamnose. dTDP-L-rhamnose + NADP+ <=> dTDP-4-dehydro-beta-L-rhamnose + NADPH + H+ (R02777, EC 1.1.1.133). Catalysed by dTDP-4-dehydrorhamnose reductase: rfbD (HWD63_04790).

## CMP-KDO biosynthesis, ribulose-5P => CMP-KDO (module M00063, complete in this genome)
Step 1: D-Ribulose 5-phosphate => D-Arabinose 5-phosphate. Reaction R01530.
Step 2: D-Arabinose 5-phosphate => 3-Deoxy-D-manno-octulosonate 8-phosphate. 3-Deoxy-D-manno-octulosonate 8-phosphate + Orthophosphate <=> Phosphoenolpyruvate + D-Arabinose 5-phosphate + H2O (R03254, EC 2.5.1.55). Catalysed by 2-dehydro-3-deoxyphosphooctonate aldolase (KDO 8-P synthase): kdsA (HWD63_00410).
Step 3: 3-Deoxy-D-manno-octulosonate 8-phosphate => 3-Deoxy-D-manno-octulosonate. Reaction R03350.
Step 4: 3-Deoxy-D-manno-octulosonate => CMP-3-deoxy-D-manno-octulosonate. CTP + 3-Deoxy-D-manno-octulosonate <=> Diphosphate + CMP-3-deoxy-D-manno-octulosonate (R03351, EC 2.7.7.38). Catalysed by 3-deoxy-manno-octulosonate cytidylyltransferase (CMP-KDO synthetase): kdsB (HWD63_08965), kdsB (HWD63_09460).

## UDP-MurNAc biosynthesis, Fru-6P => UDP-MurNAc (module M00995, partly present)
Step 1: D-Fructose 6-phosphate => D-Glucosamine 6-phosphate. L-Glutamine + D-Fructose 6-phosphate <=> L-Glutamate + D-Glucosamine 6-phosphate (R00768, EC 2.6.1.16). Catalysed by glutamine---fructose-6-phosphate transaminase (isomerizing): glmS (HWD63_12175).
Step 2: D-Glucosamine 6-phosphate => alpha-D-Glucosamine 1-phosphate. Reaction R02060.
Step 3: alpha-D-Glucosamine 1-phosphate => N-Acetyl-alpha-D-glucosamine 1-phosphate. Reaction R05332.
Step 4: N-Acetyl-alpha-D-glucosamine 1-phosphate => UDP-N-acetyl-alpha-D-glucosamine. Reaction R00416.
Step 5: UDP-N-acetyl-alpha-D-glucosamine => UDP-N-acetyl-3-(1-carboxyvinyl)-D-glucosamine. Phosphoenolpyruvate + UDP-N-acetyl-alpha-D-glucosamine <=> UDP-N-acetyl-3-(1-carboxyvinyl)-D-glucosamine + Orthophosphate (R00660, EC 2.5.1.7). Catalysed by UDP-N-acetylglucosamine 1-carboxyvinyltransferase: murA (HWD63_01965).
Step 6: UDP-N-acetyl-3-(1-carboxyvinyl)-D-glucosamine => UDP-N-acetylmuramate. UDP-N-acetylmuramate + NAD+ <=> UDP-N-acetyl-3-(1-carboxyvinyl)-D-glucosamine + NADH + H+ (R03191, EC 1.3.1.98). Catalysed by UDP-N-acetylmuramate dehydrogenase: murB (HWD63_07645). Alternatively: UDP-N-acetylmuramate + NADP+ <=> UDP-N-acetyl-3-(1-carboxyvinyl)-D-glucosamine + NADPH + H+ (R03192, EC 1.3.1.98). Catalysed by UDP-N-acetylmuramate dehydrogenase: murB.

## GDP-D-Rha4N biosynthesis, Fru-6P => GDP-D-Rha4N (module M01006, partly present)
Step 1: D-Fructose 6-phosphate <=> D-Mannose 6-phosphate. Reaction R00772.
Step 2: D-Mannose 6-phosphate <=> D-Mannose 1-phosphate (R01818, EC 5.4.2.8). Catalysed by phosphomannomutase: glmM (HWD63_06500).
Step 3: D-Mannose 1-phosphate => GDP-mannose. GTP + D-Mannose 1-phosphate <=> Diphosphate + GDP-mannose (R00885, EC 2.7.7.13). Catalysed by mannose-1-phosphate guanylyltransferase: HWD63_02890.
Step 4: GDP-mannose => GDP-4-dehydro-6-deoxy-D-mannose. GDP-mannose <=> GDP-4-dehydro-6-deoxy-D-mannose + H2O (R00888, EC 4.2.1.47). Catalysed by GDPmannose 4,6-dehydratase: gmd (HWD63_02870).
Step 5: GDP-4-dehydro-6-deoxy-D-mannose => GDP-4-amino-4,6-dideoxy-alpha-D-mannose. Reaction R10460.

## Further reactions
* UDP-N-acetyl-alpha-D-glucosamine => UDP-2-acetamido-2,6-dideoxy-beta-L-arabino-hexos-4-ulose. UDP-N-acetyl-alpha-D-glucosamine <=> UDP-2-acetamido-2,6-dideoxy-beta-L-arabino-hexos-4-ulose + H2O (R09697, EC 4.2.1.115). Catalysed by UDP-N-acetylglucosamine 4,6-dehydratase: pseB (HWD63_02725).
* Sedoheptulose 7-phosphate <=> D-glycero-beta-D-manno-Heptose 7-phosphate (R05645, EC 5.3.1.28). Catalysed by D-sedoheptulose 7-phosphate isomerase: HWD63_06140.
* D-glycero-beta-D-manno-Heptose 1-phosphate => ADP-D-glycero-beta-D-manno-heptose. ATP + D-glycero-beta-D-manno-Heptose 1-phosphate <=> Diphosphate + ADP-D-glycero-beta-D-manno-heptose (R05644, EC 2.7.7.70). Catalysed by D-glycero-beta-D-manno-heptose 1-phosphate adenylyltransferase: rfaE2 (HWD63_01885).
* UDP-2,3-diacetamido-2,3-dideoxy-alpha-D-glucuronate <=> UDP-2,3-diacetamido-2,3-dideoxy-alpha-D-mannuronate (R09600, EC 5.1.3.23). Catalysed by UDP-GlcNAc3NAcA epimerase: wecB (HWD63_02910).
* Sedoheptulose 7-phosphate <=> D-glycero-alpha-D-manno-Heptose 7-phosphate (R09769, EC 5.3.1.28). Catalysed by D-sedoheptulose 7-phosphate isomerase: HWD63_06140.
* alpha-D-Glucose => alpha-D-Glucose 6-phosphate. ATP + alpha-D-Glucose <=> ADP + alpha-D-Glucose 6-phosphate (R01786, EC 2.7.1.2). Catalysed by glucokinase: HWD63_12095.
* UDP-N-acetyl-alpha-D-glucosamine <=> UDP-N-acetyl-D-mannosamine (R00420, EC 5.1.3.14). Catalysed by UDP-N-acetylglucosamine 2-epimerase (non-hydrolysing): wecB (HWD63_02860).
* UDP-glucose <=> UDP-alpha-D-galactose (R00291, EC 5.1.3.2). Catalysed by UDP-glucose 4-epimerase: galE (HWD63_02645).

## Modules complete in this genome
* CMP-KDO biosynthesis, ribulose-5P => CMP-KDO (M00063)
* dTDP-L-Rha biosynthesis, Glc-1P => dTDP-L-Rha (M00793)
